Cardiolipin Biosynthesis CL(18:2(9Z,12Z)/20:3(5Z,8Z,11Z)/20:4(5Z,8Z,11Z,14Z)/20:5(5Z,8Z,11Z,14Z,17Z)) (SMP0085393, PW086411)

Organism: Caenorhabditis elegans
Category: Metabolite Pathway / Metabolic

Steps:
1. NADH + Dihydroxyacetone phosphate + Hydrogen Ion => NAD + Glycerol 3-phosphate; catalyst: Glycerol-3-phosphate dehydrogenase [NAD(+)], cytoplasmic (gpdh-2)
2. Linoleoyl-CoA + Glycerol 3-phosphate => Coenzyme A + LPA(18:2(9Z,12Z)/0:0); catalyst: Probable glycerol-3-phosphate acyltransferase, mitochondrial (acl-6)
3. LPA(18:2(9Z,12Z)/0:0) + Meadoyl-CoA => Coenzyme A + PA(18:2(9Z,12Z)/20:3(5Z,8Z,11Z)); catalyst: Putative 1-acyl-sn-glycerol-3-phosphate acyltransferase acl-1 (acl-1)
4. Transport: PA(18:2(9Z,12Z)/20:3(5Z,8Z,11Z)) [Mitochondrial Outer Membrane] => PA(18:2(9Z,12Z)/20:3(5Z,8Z,11Z)) [Mitochondrial Inner Membrane]
5. Cytidine triphosphate + PA(18:2(9Z,12Z)/20:3(5Z,8Z,11Z)) => CDP-DG(18:2(9Z,12Z)/20:3(5Z,8Z,11Z)) + Pyrophosphate; catalyst: Phosphatidate cytidylyltransferase (cdgs-1); EC 2.7.7.41
6. CDP-DG(18:2(9Z,12Z)/20:3(5Z,8Z,11Z)) + Glycerol 3-phosphate => Cytidine monophosphate + PGP(18:2(9Z,12Z)/20:3(5Z,8Z,11Z)); catalyst: CDP-diacylglycerol--glycerol-3-phosphate 3-phosphatidyltransferase (pgs-1); EC 2.7.8.5
7. Water + PGP(18:2(9Z,12Z)/20:3(5Z,8Z,11Z)) => PG(18:2(9Z,12Z)/20:3(5Z,8Z,11Z)) + Phosphate; catalyst: Uncharacterized protein (F13D11.3)
8. PG(18:2(9Z,12Z)/20:3(5Z,8Z,11Z)) + CDP-DG(20:4(5Z,8Z,11Z,14Z)/20:5(5Z,8Z,11Z,14Z,17Z)) => Cytidine monophosphate + CL(18:2(9Z,12Z)/20:3(5Z,8Z,11Z)/20:4(5Z,8Z,11Z,14Z)/20:5(5Z,8Z,11Z,14Z,17Z)); catalyst: Probable cardiolipin synthase (CMP-forming) (crls-1)

Linked pathways:
Glycolysis via Dihydroxyacetone phosphate

Proteins:
Probable glycerol-3-phosphate dehydrogenase 2 (gpdh-2, P34517); Probable cardiolipin synthase (CMP-forming) (crls-1, O01916); Uncharacterized protein (F13D11.3, Q19388); CDP-diacylglycerol--glycerol-3-phosphate 3-phosphatidyltransferase (pgs-1, Q9BL79); Phosphatidate cytidylyltransferase (cdgs-1, P53439); Putative 1-acyl-sn-glycerol-3-phosphate acyltransferase acl-1 (acl-1, Q93841); Probable glycerol-3-phosphate acyltransferase, mitochondrial (acl-6, Q22949)

Metabolites:
CDP-DG(18:2(9Z,12Z)/20:3(5Z,8Z,11Z)); CDP-DG(20:4(5Z,8Z,11Z,14Z)/20:5(5Z,8Z,11Z,14Z,17Z)); CL(18:2(9Z,12Z)/20:3(5Z,8Z,11Z)/20:4(5Z,8Z,11Z,14Z)/20:5(5Z,8Z,11Z,14Z,17Z)); Coenzyme A; Cytidine monophosphate; Cytidine triphosphate; Dihydroxyacetone phosphate; Glycerol 3-phosphate; Hydrogen Ion; LPA(18:2(9Z,12Z)/0:0); Linoleoyl-CoA; Meadoyl-CoA; NAD; NADH; PA(18:2(9Z,12Z)/20:3(5Z,8Z,11Z)); PG(18:2(9Z,12Z)/20:3(5Z,8Z,11Z)); PGP(18:2(9Z,12Z)/20:3(5Z,8Z,11Z)); Phosphate; Pyrophosphate; Water

Description:
Cardiolipin (CL) is an important component of the inner mitochondrial membrane where it constitutes about 20% of the total lipid composition. It is essential for the optimal function of numerous enzymes that are involved in mitochondrial energy metabolism (Wikipedia). Cardiolipin biosynthesis occurs mainly in the mitochondria, but there also exists an alternative synthesis route for CDP-diacylglycerol that takes place in the endoplasmic reticulum. This second route may supplement this pathway. All membrane-localized enzymes are coloured dark green in the image. First, dihydroxyacetone phosphate (or glycerone phosphate) from glycolysis is used by the cytosolic enzyme glycerol-3-phosphate dehydrogenase [NAD(+)] to synthesize sn-glycerol 3-phosphate. Second, the mitochondrial outer membrane enzyme glycerol-3-phosphate acyltransferase esterifies an acyl-group to the sn-1 position of sn-glycerol 3-phosphate to form 1-acyl-sn-glycerol 3-phosphate (lysophosphatidic acid or LPA). Third, the enzyme 1-acyl-sn-glycerol-3-phosphate acyltransferase converts LPA into phosphatidic acid (PA or 1,2-diacyl-sn-glycerol 3-phosphate) by esterifying an acyl-group to the sn-2 position of the glycerol backbone. PA is then transferred to the inner mitochondrial membrane to continue cardiolipin synthesis. Fourth, magnesium-dependent phosphatidate cytidylyltransferase catalyzes the conversion of PA into CDP-diacylglycerol. Fifth, CDP-diacylglycerol--glycerol-3-phosphate 3-phosphatidyltransferase synthesizes phosphatidylglycerophosphate (PGP). Sixth, phosphatidylglycerophosphatase and protein-tyrosine phosphatase dephosphorylates PGP to form phosphatidylglycerol (PG). Last, cardiolipin synthase catalyzes the synthesis of cardiolipin by transferring a phosphatidyl group from a second CDP-diacylglycerol to PG.

References:
PMID 22409430, PMID 28978773, PMID 26121959, PMID 7906398, PMID 9851916, PMID 24449268